Pathway: Metabolic pathways - Zymobacter palmae (part 2 of 6)
KEGG pathway zpl01100
Organism: Zymobacter palmae (Prokaryotes > Bacteria > other Gammaproteobacteria > Zymobacter)
Projected from a reference pathway through KEGG orthologs, so not all of it need apply to this organism.

Deoxyribonucleotide biosynthesis, ADP/GDP/CDP/UDP => dATP/dGTP/dCTP/dUTP (module M00053, complete in this genome)
Step 7: New starting compound: UDP <=> dUDP. dUDP + Thioredoxin disulfide + H2O <=> Thioredoxin + UDP (R02018, EC 1.17.4.1). Catalysed by ribonucleoside-diphosphate reductase alpha chain: ZBT109_2656; ribonucleoside-diphosphate reductase beta chain: ZBT109_1484, ZBT109_1485, ZBT109_2655.
Step 8: dUDP <=> dUTP. ATP + dUDP <=> ADP + dUTP (R02331, EC 2.7.4.6). Catalysed by nucleoside-diphosphate kinase: ZBT109_2373.

Siroheme biosynthesis, glutamyl-tRNA => siroheme (module M00846, complete in this genome)
Step 1: L-Glutamyl-tRNA(Glu) <=> (S)-4-Amino-5-oxopentanoate. Reaction R04109 (ZBT109_2165), as in step 2 of module M00121.
Step 2: (S)-4-Amino-5-oxopentanoate <=> 5-Aminolevulinate. Reaction R02272 (ZBT109_0017), as in step 3 of module M00121.
Step 3: 5-Aminolevulinate <=> Porphobilinogen. Reaction R00036 (ZBT109_0790), as in step 4 of module M00121.
Step 4: Porphobilinogen <=> Hydroxymethylbilane. Reaction R00084 (ZBT109_2437), as in step 5 of module M00121.
Step 5: Hydroxymethylbilane <=> Uroporphyrinogen III. Reaction R03165 (ZBT109_2436), as in step 6 of module M00121.
Step 6: Uroporphyrinogen III <=> Precorrin 2. 2 S-Adenosyl-L-methionine + Uroporphyrinogen III <=> 2 S-Adenosyl-L-homocysteine + Precorrin 2 (R03194, EC 2.1.1.107). Catalysed by uroporphyrin-III C-methyltransferase / precorrin-2 dehydrogenase / sirohydrochlorin ferrochelatase: ZBT109_2007; uroporphyrin-III C-methyltransferase: ZBT109_2435.
Step 7: Precorrin 2 <=> Sirohydrochlorin. Precorrin 2 + NAD+ <=> Sirohydrochlorin + NADH + H+ (R03947, EC 1.3.1.76). Catalysed by uroporphyrin-III C-methyltransferase / precorrin-2 dehydrogenase / sirohydrochlorin ferrochelatase: ZBT109_2007.
Step 8: Sirohydrochlorin <=> Siroheme. Siroheme + 2 H+ <=> Fe2+ + Sirohydrochlorin (R02864, EC 4.99.1.4). Catalysed by uroporphyrin-III C-methyltransferase / precorrin-2 dehydrogenase / sirohydrochlorin ferrochelatase: ZBT109_2007.

Ubiquinone biosynthesis, O2-independent, prokaryotes, chorismate (+ polyprenyl-PP) => ubiquinol (module M00989, complete in this genome)
Step 1: Chorismate <=> 4-Hydroxybenzoate. 4-Hydroxybenzoate + Pyruvate <=> Chorismate (R01302, EC 4.1.3.40). Catalysed by chorismate lyase: ZBT109_1740.
Step 2: 4-Hydroxybenzoate + all-trans-Polyprenyl diphosphate <=> 4-Hydroxy-3-polyprenylbenzoate. all-trans-Polyprenyl diphosphate + 4-Hydroxybenzoate <=> 4-Hydroxy-3-polyprenylbenzoate + Diphosphate (R05000, EC 2.5.1.39). Catalysed by 4-hydroxybenzoate polyprenyltransferase: ZBT109_0082.
Step 3: 4-Hydroxy-3-polyprenylbenzoate <=> 2-Polyprenylphenol. 2-Polyprenylphenol + CO2 <=> 4-Hydroxy-3-polyprenylbenzoate (R04985, EC 4.1.1.98). Catalysed by 4-hydroxy-3-polyprenylbenzoate decarboxylase: ZBT109_0752; flavin prenyltransferase: ZBT109_1014.
Step 4: 2-Polyprenylphenol <=> 2-Polyprenyl-6-hydroxyphenol. 2-Polyprenylphenol + Prephenate + Acceptor <=> 2-Polyprenyl-6-hydroxyphenol + Phenylpyruvate + CO2 + Reduced acceptor (R13439, EC 1.97.1.15). Catalysed by 2-(all-trans-polyprenyl)phenol 6-hydroxylase (prephenate) UbiU: ZBT109_2520; 2-(all-trans-polyprenyl)phenol 6-hydroxylase (prephenate) UbiV: ZBT109_2519.
Step 5: 2-Polyprenyl-6-hydroxyphenol <=> 2-Polyprenyl-6-methoxyphenol. 2-Polyprenyl-6-hydroxyphenol + S-Adenosyl-L-methionine <=> 2-Polyprenyl-6-methoxyphenol + S-Adenosyl-L-homocysteine (R08769, EC 2.1.1.222). Catalysed by 2-polyprenyl-6-hydroxyphenyl methylase / 3-demethylubiquinone-9 3-methyltransferase: ZBT109_1446.
Step 6: 2-Polyprenyl-6-methoxyphenol <=> 2-Methoxy-6-all-trans-polyprenyl-1,4-benzoquinol. 2-Polyprenyl-6-methoxyphenol + Prephenate + Acceptor <=> 2-Methoxy-6-all-trans-polyprenyl-1,4-benzoquinol + Phenylpyruvate + CO2 + Reduced acceptor (R13440, EC 1.97.1.15). Catalysed by 2-(all-trans-polyprenyl)phenol 6-hydroxylase (prephenate) UbiU: ZBT109_2520; 2-(all-trans-polyprenyl)phenol 6-hydroxylase (prephenate) UbiV: ZBT109_2519.
Step 7: 2-Methoxy-6-all-trans-polyprenyl-1,4-benzoquinol <=> 5-Methoxy-2-methyl-3-(all-trans-polyprenyl)benzene-1,4-diol. S-Adenosyl-L-methionine + 2-Methoxy-6-all-trans-polyprenyl-1,4-benzoquinol <=> S-Adenosyl-L-homocysteine + 5-Methoxy-2-methyl-3-(all-trans-polyprenyl)benzene-1,4-diol (R09737, EC 2.1.1.201). Catalysed by demethylmenaquinone methyltransferase / 2-methoxy-6-polyprenyl-1,4-benzoquinol methylase: ZBT109_0768.
Step 8: 5-Methoxy-2-methyl-3-(all-trans-polyprenyl)benzene-1,4-diol <=> 3-Demethylubiquinol. 5-Methoxy-2-methyl-3-(all-trans-polyprenyl)benzene-1,4-diol + Prephenate + Acceptor <=> 3-Demethylubiquinol + Phenylpyruvate + CO2 + Reduced acceptor (R13441, EC 1.97.1.15). Catalysed by 2-(all-trans-polyprenyl)phenol 6-hydroxylase (prephenate) UbiU: ZBT109_2520; 2-(all-trans-polyprenyl)phenol 6-hydroxylase (prephenate) UbiV: ZBT109_2519.
Step 9: 3-Demethylubiquinol <=> Ubiquinol. S-Adenosyl-L-methionine + 3-Demethylubiquinol <=> S-Adenosyl-L-homocysteine + Ubiquinol (R12657, EC 2.1.1.64). Catalysed by 2-polyprenyl-6-hydroxyphenyl methylase / 3-demethylubiquinone-9 3-methyltransferase: ZBT109_1446.

Shikimate pathway, phosphoenolpyruvate + erythrose-4P => chorismate (module M00022, complete in this genome)
Step 1: Phosphoenolpyruvate + D-Erythrose 4-phosphate <=> 2-Dehydro-3-deoxy-D-arabino-heptonate 7-phosphate. Phosphoenolpyruvate + D-Erythrose 4-phosphate + H2O <=> 2-Dehydro-3-deoxy-D-arabino-heptonate 7-phosphate + Orthophosphate (R01826, EC 2.5.1.54). Catalysed by 3-deoxy-7-phosphoheptulonate synthase: ZBT109_1941.
Step 2: 2-Dehydro-3-deoxy-D-arabino-heptonate 7-phosphate <=> 3-Dehydroquinate. 2-Dehydro-3-deoxy-D-arabino-heptonate 7-phosphate <=> 3-Dehydroquinate + Orthophosphate (R03083, EC 4.2.3.4). Catalysed by 3-dehydroquinate synthase: ZBT109_0785.
Step 3: 3-Dehydroquinate <=> 3-Dehydroshikimate. 3-Dehydroquinate <=> 3-Dehydroshikimate + H2O (R03084, EC 4.2.1.10). Catalysed by 3-dehydroquinate dehydratase II: ZBT109_2684.
Step 4: 3-Dehydroshikimate <=> Shikimate. Shikimate + NADP+ <=> 3-Dehydroshikimate + NADPH + H+ (R02413, EC 1.1.1.25). Catalysed by shikimate dehydrogenase: ZBT109_2385.
Step 5: Shikimate <=> Shikimate 3-phosphate. ATP + Shikimate <=> ADP + Shikimate 3-phosphate (R02412, EC 2.7.1.71). Catalysed by shikimate kinase: ZBT109_0784.
Step 6: Shikimate 3-phosphate <=> 5-O-(1-Carboxyvinyl)-3-phosphoshikimate. Phosphoenolpyruvate + Shikimate 3-phosphate <=> Orthophosphate + 5-O-(1-Carboxyvinyl)-3-phosphoshikimate (R03460, EC 2.5.1.19). Catalysed by 3-phosphoshikimate 1-carboxyvinyltransferase: ZBT109_0931.
Step 7: 5-O-(1-Carboxyvinyl)-3-phosphoshikimate <=> Chorismate. 5-O-(1-Carboxyvinyl)-3-phosphoshikimate <=> Chorismate + Orthophosphate (R01714, EC 4.2.3.5). Catalysed by chorismate synthase: ZBT109_1112.

UDP-MurNAc biosynthesis, Fru-6P => UDP-MurNAc (module M00995, complete in this genome)
Step 1: D-Fructose 6-phosphate <=> D-Glucosamine 6-phosphate. L-Glutamine + D-Fructose 6-phosphate <=> L-Glutamate + D-Glucosamine 6-phosphate (R00768, EC 2.6.1.16). Catalysed by glutamine---fructose-6-phosphate transaminase (isomerizing): ZBT109_0041.
Step 2: D-Glucosamine 6-phosphate <=> alpha-D-Glucosamine 1-phosphate. alpha-D-Glucosamine 1-phosphate <=> D-Glucosamine 6-phosphate (R02060, EC 5.4.2.10). Catalysed by phosphoglucosamine mutase: ZBT109_0256.
Step 3: alpha-D-Glucosamine 1-phosphate <=> N-Acetyl-alpha-D-glucosamine 1-phosphate. Acetyl-CoA + alpha-D-Glucosamine 1-phosphate <=> CoA + N-Acetyl-alpha-D-glucosamine 1-phosphate (R05332, EC 2.3.1.157). Catalysed by bifunctional UDP-N-acetylglucosamine pyrophosphorylase / glucosamine-1-phosphate N-acetyltransferase: ZBT109_0039.
Step 4: N-Acetyl-alpha-D-glucosamine 1-phosphate <=> UDP-N-acetyl-alpha-D-glucosamine. UTP + N-Acetyl-alpha-D-glucosamine 1-phosphate <=> Diphosphate + UDP-N-acetyl-alpha-D-glucosamine (R00416, EC 2.7.7.23). Catalysed by bifunctional UDP-N-acetylglucosamine pyrophosphorylase / glucosamine-1-phosphate N-acetyltransferase: ZBT109_0039.
Step 5: UDP-N-acetyl-alpha-D-glucosamine <=> UDP-N-acetyl-3-(1-carboxyvinyl)-D-glucosamine. Phosphoenolpyruvate + UDP-N-acetyl-alpha-D-glucosamine <=> UDP-N-acetyl-3-(1-carboxyvinyl)-D-glucosamine + Orthophosphate (R00660, EC 2.5.1.7). Catalysed by UDP-N-acetylglucosamine 1-carboxyvinyltransferase: ZBT109_2119.
Step 6: UDP-N-acetyl-3-(1-carboxyvinyl)-D-glucosamine <=> UDP-N-acetylmuramate. UDP-N-acetylmuramate + NAD+ <=> UDP-N-acetyl-3-(1-carboxyvinyl)-D-glucosamine + NADH + H+ (R03191, EC 1.3.1.98). Catalysed by UDP-N-acetylmuramate dehydrogenase: ZBT109_1904. Alternatively: UDP-N-acetylmuramate + NADP+ <=> UDP-N-acetyl-3-(1-carboxyvinyl)-D-glucosamine + NADPH + H+ (R03192, EC 1.3.1.98). Catalysed by UDP-N-acetylmuramate dehydrogenase: ZBT109_1904.

Tryptophan biosynthesis, chorismate => tryptophan (module M00023, complete in this genome)
Step 1: Chorismate <=> Anthranilate. Chorismate + Ammonia <=> Anthranilate + Pyruvate + H2O (R00985, EC 4.1.3.27). Catalysed by anthranilate synthase component I: ZBT109_0665; anthranilate synthase component II: ZBT109_0668. Alternatively: Chorismate + L-Glutamine <=> Anthranilate + Pyruvate + L-Glutamate (R00986, EC 4.1.3.27). Catalysed by anthranilate synthase component I: ZBT109_0665; anthranilate synthase component II: ZBT109_0668.
Step 2: Anthranilate <=> N-(5-Phospho-D-ribosyl)anthranilate. N-(5-Phospho-D-ribosyl)anthranilate + Diphosphate <=> Anthranilate + 5-Phospho-alpha-D-ribose 1-diphosphate (R01073, EC 2.4.2.18). Catalysed by anthranilate phosphoribosyltransferase: ZBT109_0669, ZBT109_0670.
Step 3: N-(5-Phospho-D-ribosyl)anthranilate <=> 1-(2-Carboxyphenylamino)-1-deoxy-D-ribulose 5-phosphate (R03509, EC 5.3.1.24). Catalysed by phosphoribosylanthranilate isomerase: ZBT109_1138.
Step 4: 1-(2-Carboxyphenylamino)-1-deoxy-D-ribulose 5-phosphate <=> Indoleglycerol phosphate. 1-(2-Carboxyphenylamino)-1-deoxy-D-ribulose 5-phosphate <=> Indoleglycerol phosphate + CO2 + H2O (R03508, EC 4.1.1.48). Catalysed by indole-3-glycerol phosphate synthase: ZBT109_0671.
Step 5: Indoleglycerol phosphate <=> L-Tryptophan. L-Serine + Indoleglycerol phosphate <=> L-Tryptophan + D-Glyceraldehyde 3-phosphate + H2O (R02722, EC 4.2.1.20). Catalysed by tryptophan synthase alpha chain: ZBT109_2314; tryptophan synthase beta chain: ZBT109_2315.

Glycolysis, core module involving three-carbon compounds (module M00002, complete in this genome)
Step 1: Glycerone phosphate <=> D-Glyceraldehyde 3-phosphate. D-Glyceraldehyde 3-phosphate <=> Glycerone phosphate (R01015, EC 5.3.1.1). Catalysed by triosephosphate isomerase (TIM): ZBT109_0257.
Step 2: D-Glyceraldehyde 3-phosphate <=> 3-Phospho-D-glyceroyl phosphate. D-Glyceraldehyde 3-phosphate + Orthophosphate + NAD+ <=> 3-Phospho-D-glyceroyl phosphate + NADH + H+ (R01061, EC 1.2.1.12). Catalysed by glyceraldehyde 3-phosphate dehydrogenase (phosphorylating): ZBT109_2395.
Step 3: 3-Phospho-D-glyceroyl phosphate <=> 3-Phospho-D-glycerate. ATP + 3-Phospho-D-glycerate <=> ADP + 3-Phospho-D-glyceroyl phosphate (R01512, EC 2.7.2.3). Catalysed by phosphoglycerate kinase: ZBT109_2662, ZBT109_2664.
Step 4: 3-Phospho-D-glycerate <=> 2-Phospho-D-glycerate. 2-Phospho-D-glycerate <=> 3-Phospho-D-glycerate (R01518, EC 5.4.2.11). Catalysed by 2,3-bisphosphoglycerate-dependent phosphoglycerate mutase: ZBT109_0499.
Step 5: 2-Phospho-D-glycerate <=> Phosphoenolpyruvate. 2-Phospho-D-glycerate <=> Phosphoenolpyruvate + H2O (R00658, EC 4.2.1.11). Catalysed by enolase 1/2/3: ZBT109_1801.
Step 6: Phosphoenolpyruvate <=> Pyruvate. ATP + Pyruvate <=> ADP + Phosphoenolpyruvate (R00200, EC 2.7.1.40). Catalysed by pyruvate kinase: ZBT109_1935.

Threonine biosynthesis, aspartate => homoserine => threonine (module M00018, complete in this genome)
Step 1: L-Aspartate <=> 4-Phospho-L-aspartate. Reaction R00480 (ZBT109_1793), as in step 1 of module M00016.
Step 2: 4-Phospho-L-aspartate <=> L-Aspartate 4-semialdehyde. Reaction R02291 (ZBT109_1136), as in step 2 of module M00016.
Step 3: L-Aspartate 4-semialdehyde <=> L-Homoserine. L-Homoserine + NAD+ <=> L-Aspartate 4-semialdehyde + NADH + H+ (R01773, EC 1.1.1.3). Catalysed by homoserine dehydrogenase: ZBT109_0459. Alternatively: L-Homoserine + NADP+ <=> L-Aspartate 4-semialdehyde + NADPH + H+ (R01775, EC 1.1.1.3). Catalysed by homoserine dehydrogenase: ZBT109_0459.
Step 4: L-Homoserine <=> O-Phospho-L-homoserine. ATP + L-Homoserine <=> ADP + O-Phospho-L-homoserine (R01771, EC 2.7.1.39). Catalysed by homoserine kinase type II: ZBT109_0826.
Step 5: O-Phospho-L-homoserine <=> L-Threonine. O-Phospho-L-homoserine + H2O <=> L-Threonine + Orthophosphate (R01466, EC 4.2.3.1). Catalysed by threonine synthase: ZBT109_0460.

Und-P-alpha-L-Ara4N biosynthesis, UDP-Glc => UDP-L-Ara4FN => Und-P-alpha-L-Ara4N (module M00761, complete in this genome)
Step 1: UDP-glucose <=> UDP-glucuronate. UDP-glucose + H2O + 2 NAD+ <=> UDP-glucuronate + 2 NADH + 2 H+ (R00286, EC 1.1.1.22). Catalysed by UDPglucose 6-dehydrogenase: ZBT109_2021.
Step 2: UDP-glucuronate <=> UDP-L-Ara4O. UDP-glucuronate + NAD+ <=> UDP-L-Ara4O + CO2 + NADH + H+ (R07658, EC 1.1.1.305). Catalysed by UDP-4-amino-4-deoxy-L-arabinose formyltransferase / UDP-glucuronic acid dehydrogenase (UDP-4-keto-hexauronic acid decarboxylating): ZBT109_1561.
Step 3: UDP-L-Ara4O <=> UDP-L-Ara4N. UDP-L-Ara4O + L-Glutamate <=> UDP-L-Ara4N + 2-Oxoglutarate (R07659, EC 2.6.1.87). Catalysed by UDP-4-amino-4-deoxy-L-arabinose-oxoglutarate aminotransferase: ZBT109_1563.
Step 4: UDP-L-Ara4N <=> UDP-L-Ara4FN. 10-Formyltetrahydrofolate + UDP-L-Ara4N <=> Tetrahydrofolate + UDP-L-Ara4FN (R07660, EC 2.1.2.13). Catalysed by UDP-4-amino-4-deoxy-L-arabinose formyltransferase / UDP-glucuronic acid dehydrogenase (UDP-4-keto-hexauronic acid decarboxylating): ZBT109_1561.
Step 5: UDP-L-Ara4FN <=> Undecaprenyl phosphate alpha-L-Ara4FN. UDP-L-Ara4FN + di-trans,poly-cis-Undecaprenyl phosphate <=> Undecaprenyl phosphate alpha-L-Ara4FN + UDP (R07661, EC 2.4.2.53). Catalysed by undecaprenyl-phosphate 4-deoxy-4-formamido-L-arabinose transferase: ZBT109_1562.
Step 6: Undecaprenyl phosphate alpha-L-Ara4FN <=> Undecaprenyl phosphate alpha-L-Ara4N. Undecaprenyl phosphate alpha-L-Ara4FN + H2O <=> Undecaprenyl phosphate alpha-L-Ara4N + Formate (R07662, EC 3.5.1.-). Catalysed by undecaprenyl phosphate-alpha-L-ara4FN deformylase: ZBT109_1560.

Pyrimidine deoxyribonucleotide biosynthesis, UDP => dTTP (module M00938, complete in this genome)
Step 1: UDP <=> dUDP. Reaction R02018 (ZBT109_2656, ZBT109_1484, ZBT109_1485, ZBT109_2655), as in step 7 of module M00053.
Step 2: dUDP <=> dUTP. Reaction R02331 (ZBT109_2373), as in step 8 of module M00053.
Step 3: dUTP <=> dUMP. dUTP + H2O <=> dUMP + Diphosphate (R02100, EC 3.6.1.23). Catalysed by dUTP diphosphatase: ZBT109_0497.
Step 4: dUMP <=> dTMP. dUMP + 5,10-Methylenetetrahydrofolate <=> Dihydrofolate + dTMP (R02101, EC 2.1.1.45). Catalysed by thymidylate synthase: ZBT109_0525.
Step 5: dTMP <=> dTDP. ATP + dTMP <=> ADP + dTDP (R02094, EC 2.7.4.9). Catalysed by dTMP kinase: ZBT109_1974.
Step 6: dTDP <=> dTTP. ATP + dTDP <=> ADP + dTTP (R02093, EC 2.7.4.6). Catalysed by nucleoside-diphosphate kinase: ZBT109_2373.

Ornithine biosynthesis, glutamate => ornithine (module M00028, complete in this genome)
Step 1: L-Glutamate <=> N-Acetyl-L-glutamate. Acetyl-CoA + L-Glutamate <=> CoA + N-Acetyl-L-glutamate (R00259, EC 2.3.1.1). Catalysed by glutamate N-acetyltransferase / amino-acid N-acetyltransferase: ZBT109_0914; amino-acid N-acetyltransferase: ZBT109_1761.
Step 2: N-Acetyl-L-glutamate <=> N-Acetyl-L-glutamate 5-phosphate. ATP + N-Acetyl-L-glutamate <=> ADP + N-Acetyl-L-glutamate 5-phosphate (R02649, EC 2.7.2.8). Catalysed by acetylglutamate kinase: ZBT109_0495.
Step 3: N-Acetyl-L-glutamate 5-phosphate <=> N-Acetyl-L-glutamate 5-semialdehyde. N-Acetyl-L-glutamate 5-semialdehyde + Orthophosphate + NADP+ <=> N-Acetyl-L-glutamate 5-phosphate + NADPH + H+ (R03443, EC 1.2.1.38). Catalysed by N-acetyl-gamma-glutamyl-phosphate reductase: ZBT109_2292.
Step 4: N-Acetyl-L-glutamate 5-semialdehyde <=> N-Acetylornithine. N-Acetylornithine + 2-Oxoglutarate <=> N-Acetyl-L-glutamate 5-semialdehyde + L-Glutamate (R02283, EC 2.6.1.11). Catalysed by acetylornithine/N-succinyldiaminopimelate aminotransferase: ZBT109_1817.
Step 5: N-Acetylornithine <=> L-Ornithine. N-Acetylornithine + L-Glutamate <=> L-Ornithine + N-Acetyl-L-glutamate (R02282, EC 2.3.1.35). Catalysed by glutamate N-acetyltransferase / amino-acid N-acetyltransferase: ZBT109_0914.

Guanine ribonucleotide biosynthesis, IMP => GDP,GTP (module M00050, complete in this genome)
Step 1: IMP <=> Xanthosine 5'-phosphate. IMP + NAD+ + H2O <=> Xanthosine 5'-phosphate + NADH + H+ (R01130, EC 1.1.1.205). Catalysed by IMP dehydrogenase: ZBT109_1757.
Step 2: Xanthosine 5'-phosphate <=> GMP. ATP + Xanthosine 5'-phosphate + Ammonia <=> AMP + Diphosphate + GMP (R01230, EC 6.3.5.2). Catalysed by GMP synthase (glutamine-hydrolysing): ZBT109_1354, ZBT109_1755. Alternatively: ATP + Xanthosine 5'-phosphate + L-Glutamine + H2O <=> AMP + Diphosphate + GMP + L-Glutamate (R01231, EC 6.3.5.2). Catalysed by GMP synthase (glutamine-hydrolysing): ZBT109_1354, ZBT109_1755.
Step 3: GMP <=> GDP. ATP + GMP <=> ADP + GDP (R00332, EC 2.7.4.8). Catalysed by guanylate kinase: ZBT109_2713.
Step 4: GDP <=> GTP. ATP + GDP <=> ADP + GTP (R00330, EC 2.7.4.6). Catalysed by nucleoside-diphosphate kinase: ZBT109_2373.

Pyrimidine ribonucleotide biosynthesis, UMP => UDP/UTP,CDP/CTP (module M00052, complete in this genome)
Step 1: UMP <=> UDP. ATP + UMP <=> ADP + UDP (R00158, EC 2.7.4.22). Catalysed by uridylate kinase: ZBT109_0732.
Step 2: UDP <=> UTP. ATP + UDP <=> ADP + UTP (R00156, EC 2.7.4.6). Catalysed by nucleoside-diphosphate kinase: ZBT109_2373.
Step 3: UTP <=> CTP. ATP + UTP + Ammonia <=> ADP + Orthophosphate + CTP (R00571, EC 6.3.4.2). Catalysed by CTP synthase: ZBT109_1803. Alternatively: ATP + UTP + L-Glutamine + H2O <=> ADP + Orthophosphate + CTP + L-Glutamate (R00573, EC 6.3.4.2). Catalysed by CTP synthase: ZBT109_1803.
Step 4: CTP <=> CDP. ATP + CDP <=> ADP + CTP (R00570, EC 2.7.4.6). Catalysed by nucleoside-diphosphate kinase: ZBT109_2373.

ADP-LDmanHep biosynthesis, sedoheptulose-7P => ADP-LDmanHep (module M00064, complete in this genome)
Step 1: Sedoheptulose 7-phosphate <=> D-glycero-beta-D-manno-Heptose 7-phosphate (R05645, EC 5.3.1.28). Catalysed by D-sedoheptulose 7-phosphate isomerase: ZBT109_0890.
Step 2: D-glycero-beta-D-manno-Heptose 7-phosphate <=> D-glycero-beta-D-manno-Heptose 1,7-bisphosphate. ATP + D-glycero-beta-D-manno-Heptose 7-phosphate <=> ADP + D-glycero-beta-D-manno-Heptose 1,7-bisphosphate (R05646, EC 2.7.1.167). Catalysed by D-beta-D-heptose 7-phosphate kinase / D-beta-D-heptose 1-phosphate adenosyltransferase: ZBT109_0136.
Step 3: D-glycero-beta-D-manno-Heptose 1,7-bisphosphate <=> D-glycero-beta-D-manno-Heptose 1-phosphate. D-glycero-beta-D-manno-Heptose 1,7-bisphosphate + H2O <=> D-glycero-beta-D-manno-Heptose 1-phosphate + Orthophosphate (R05647, EC 3.1.3.82). Catalysed by D-glycero-D-manno-heptose 1,7-bisphosphate phosphatase: ZBT109_0142.
Step 4: D-glycero-beta-D-manno-Heptose 1-phosphate <=> ADP-D-glycero-beta-D-manno-heptose. ATP + D-glycero-beta-D-manno-Heptose 1-phosphate <=> Diphosphate + ADP-D-glycero-beta-D-manno-heptose (R05644, EC 2.7.7.70). Catalysed by D-beta-D-heptose 7-phosphate kinase / D-beta-D-heptose 1-phosphate adenosyltransferase: ZBT109_0136.
Step 5: ADP-D-glycero-beta-D-manno-heptose <=> ADP-L-glycero-beta-D-manno-heptose (R05176, EC 5.1.3.20). Catalysed by ADP-L-glycero-D-manno-heptose 6-epimerase: ZBT109_0098.

Citrate cycle, first carbon oxidation, oxaloacetate => 2-oxoglutarate (module M00010, complete in this genome)
Step 1: Oxaloacetate + Acetyl-CoA <=> Citrate. Citrate + CoA <=> Acetyl-CoA + H2O + Oxaloacetate (R00351, EC 2.3.3.1). Catalysed by citrate synthase: ZBT109_1174.
Step 2: Citrate <=> Isocitrate. Citrate <=> cis-Aconitate + H2O (R01325, EC 4.2.1.3). Catalysed by aconitate hydratase 2 / 2-methylisocitrate dehydratase: ZBT109_1049. Then: Isocitrate <=> cis-Aconitate + H2O (R01900, EC 4.2.1.3). Catalysed by aconitate hydratase 2 / 2-methylisocitrate dehydratase: ZBT109_1049. Alternatively: Citrate <=> Isocitrate (R01324, EC 4.2.1.3). Catalysed by aconitate hydratase 2 / 2-methylisocitrate dehydratase: ZBT109_1049.
Step 3: Isocitrate <=> 2-Oxoglutarate. Isocitrate + NAD+ <=> 2-Oxoglutarate + CO2 + NADH + H+ (R00709, EC 1.1.1.41). Catalysed by isocitrate dehydrogenase (NAD+): ZBT109_2687.

Pentose phosphate pathway, non-oxidative phase, fructose-6P => ribose-5P (module M00007, complete in this genome)
Step 1: D-Fructose 6-phosphate + D-Glyceraldehyde 3-phosphate <=> D-Erythrose 4-phosphate + D-Xylulose 5-phosphate (R01067, EC 2.2.1.1). Catalysed by transketolase: ZBT109_2661.
Step 2: D-Erythrose 4-phosphate + D-Fructose 6-phosphate <=> Sedoheptulose 7-phosphate + D-Glyceraldehyde 3-phosphate. Sedoheptulose 7-phosphate + D-Glyceraldehyde 3-phosphate <=> D-Erythrose 4-phosphate + D-Fructose 6-phosphate (R08575, EC 2.2.1.2). Catalysed by transaldolase: ZBT109_2267.
Step 3: Sedoheptulose 7-phosphate + D-Glyceraldehyde 3-phosphate <=> D-Ribose 5-phosphate + D-Xylulose 5-phosphate (R01641, EC 2.2.1.1). Catalysed by transketolase: ZBT109_2661.
Step 4: D-Xylulose 5-phosphate <=> D-Ribulose 5-phosphate. D-Ribulose 5-phosphate <=> D-Xylulose 5-phosphate (R01529, EC 5.1.3.1). Catalysed by ribulose-phosphate 3-epimerase: ZBT109_1286.
Step 5: D-Ribulose 5-phosphate <=> D-Ribose 5-phosphate. D-Ribose 5-phosphate <=> D-Ribulose 5-phosphate (R01056, EC 5.3.1.6). Catalysed by ribose 5-phosphate isomerase A: ZBT109_0155, ZBT109_0156.

Coenzyme A biosynthesis, pantothenate => CoA (module M00120, complete in this genome)
Step 1: Pantothenate <=> D-4'-Phosphopantothenate. ATP + Pantothenate <=> ADP + D-4'-Phosphopantothenate (R03018, EC 2.7.1.33). Catalysed by type III pantothenate kinase: ZBT109_0288.
Step 2: D-4'-Phosphopantothenate <=> (R)-4'-Phosphopantothenoyl-L-cysteine. CTP + D-4'-Phosphopantothenate + L-Cysteine <=> CMP + Diphosphate + (R)-4'-Phosphopantothenoyl-L-cysteine (R04231, EC 6.3.2.5). Catalysed by phosphopantothenoylcysteine decarboxylase / phosphopantothenate---cysteine ligase: ZBT109_0498.
Step 3: (R)-4'-Phosphopantothenoyl-L-cysteine <=> Pantetheine 4'-phosphate. (R)-4'-Phosphopantothenoyl-L-cysteine <=> Pantetheine 4'-phosphate + CO2 (R03269, EC 4.1.1.36). Catalysed by phosphopantothenoylcysteine decarboxylase / phosphopantothenate---cysteine ligase: ZBT109_0498.
Step 4: Pantetheine 4'-phosphate <=> Dephospho-CoA. ATP + Pantetheine 4'-phosphate <=> Diphosphate + Dephospho-CoA (R03035, EC 2.7.7.3). Catalysed by pantetheine-phosphate adenylyltransferase: ZBT109_2309.
Step 5: Dephospho-CoA <=> CoA. ATP + Dephospho-CoA <=> ADP + CoA (R00130, EC 2.7.1.24). Catalysed by dephospho-CoA kinase: ZBT109_0917.

Biotin biosynthesis, pimeloyl-ACP/CoA => biotin (module M00123, complete in this genome)
Step 1: Pimeloyl-[acyl-carrier protein] <=> 8-Amino-7-oxononanoate. Pimeloyl-[acyl-carrier protein] + L-Alanine <=> 8-Amino-7-oxononanoate + Acyl-carrier protein + CO2 (R10124, EC 2.3.1.47). Catalysed by 8-amino-7-oxononanoate synthase: ZBT109_1380.
Step 2: New starting compound: Pimeloyl-CoA <=> 8-Amino-7-oxononanoate. Pimeloyl-CoA + L-Alanine <=> 8-Amino-7-oxononanoate + CoA + CO2 (R03210, EC 2.3.1.47). Catalysed by 8-amino-7-oxononanoate synthase: ZBT109_1380.
Step 3: 8-Amino-7-oxononanoate <=> 7,8-Diaminononanoate. S-Adenosyl-L-methionine + 8-Amino-7-oxononanoate <=> S-Adenosyl-4-methylthio-2-oxobutanoate + 7,8-Diaminononanoate (R03231, EC 2.6.1.62). Catalysed by adenosylmethionine---8-amino-7-oxononanoate aminotransferase: ZBT109_1384.
Step 4: 7,8-Diaminononanoate <=> Dethiobiotin. ATP + 7,8-Diaminononanoate + CO2 <=> ADP + Orthophosphate + Dethiobiotin (R03182, EC 6.3.3.3). Catalysed by dethiobiotin synthetase: ZBT109_1383.
Step 5: Dethiobiotin <=> Biotin. Dethiobiotin + Sulfur donor + 2 S-Adenosyl-L-methionine + 2 e- + 2 H+ <=> Biotin + 2 L-Methionine + 2 5'-Deoxyadenosine (R01078, EC 2.8.1.6). Catalysed by biotin synthase: ZBT109_1379.

GABA (gamma-Aminobutyrate) shunt (module M00027, complete in this genome)
Step 1: L-Glutamate <=> 4-Aminobutanoate. L-Glutamate <=> 4-Aminobutanoate + CO2 (R00261, EC 4.1.1.15). Catalysed by glutamate decarboxylase: ZBT109_0509.
Step 2: 4-Aminobutanoate <=> Succinate semialdehyde. 4-Aminobutanoate + 2-Oxoglutarate <=> Succinate semialdehyde + L-Glutamate (R01648, EC 2.6.1.19). Catalysed by 4-aminobutyrate aminotransferase / (S)-3-amino-2-methylpropionate transaminase / 5-aminovalerate transaminase: ZBT109_1538.
Step 3: Succinate semialdehyde <=> Succinate. Succinate semialdehyde + NAD+ + H2O <=> Succinate + NADH + H+ (R00713, EC 1.2.1.16, 1.2.1.24). Catalysed by succinate-semialdehyde dehydrogenase / glutarate-semialdehyde dehydrogenase: ZBT109_0403, ZBT109_1605; succinate-semialdehyde dehydrogenase: ZBT109_0224. Alternatively: Succinate semialdehyde + NADP+ + H2O <=> Succinate + NADPH + H+ (R00714, EC 1.2.1.16, 1.2.1.79). Catalysed by succinate-semialdehyde dehydrogenase / glutarate-semialdehyde dehydrogenase: ZBT109_0403, ZBT109_1605; succinate-semialdehyde dehydrogenase: ZBT109_0224.

Adenine ribonucleotide biosynthesis, IMP => ADP,ATP (module M00049, complete in this genome)
Step 1: IMP <=> N6-(1,2-Dicarboxyethyl)-AMP. GTP + IMP + L-Aspartate <=> GDP + Orthophosphate + N6-(1,2-Dicarboxyethyl)-AMP (R01135, EC 6.3.4.4). Catalysed by adenylosuccinate synthase: ZBT109_1859.
Step 2: N6-(1,2-Dicarboxyethyl)-AMP <=> AMP. N6-(1,2-Dicarboxyethyl)-AMP <=> Fumarate + AMP (R01083, EC 4.3.2.2). Catalysed by adenylosuccinate lyase: ZBT109_0535.
Step 3: AMP <=> ADP. ATP + AMP <=> 2 ADP (R00127, EC 2.7.4.3). Catalysed by adenylate kinase: ZBT109_1156, ZBT109_1158.
Step 4: ADP <=> ATP. ATP + NDP <=> ADP + Nucleoside triphosphate (R00331, EC 2.7.4.6). Catalysed by nucleoside-diphosphate kinase: ZBT109_2373.

CMP-KDO biosynthesis, ribulose-5P => CMP-KDO (module M00063, complete in this genome)
Step 1: D-Ribulose 5-phosphate <=> D-Arabinose 5-phosphate. D-Arabinose 5-phosphate <=> D-Ribulose 5-phosphate (R01530, EC 5.3.1.13). Catalysed by arabinose-5-phosphate isomerase: ZBT109_2126.
Step 2: D-Arabinose 5-phosphate <=> 3-Deoxy-D-manno-octulosonate 8-phosphate. 3-Deoxy-D-manno-octulosonate 8-phosphate + Orthophosphate <=> Phosphoenolpyruvate + D-Arabinose 5-phosphate + H2O (R03254, EC 2.5.1.55). Catalysed by 2-dehydro-3-deoxyphosphooctonate aldolase (KDO 8-P synthase): ZBT109_1802.
Step 3: 3-Deoxy-D-manno-octulosonate 8-phosphate <=> 3-Deoxy-D-manno-octulosonate. 3-Deoxy-D-manno-octulosonate 8-phosphate + H2O <=> 3-Deoxy-D-manno-octulosonate + Orthophosphate (R03350, EC 3.1.3.45). Catalysed by 3-deoxy-D-manno-octulosonate 8-phosphate phosphatase (KDO 8-P phosphatase): ZBT109_2127.
Step 4: 3-Deoxy-D-manno-octulosonate <=> CMP-3-deoxy-D-manno-octulosonate. CTP + 3-Deoxy-D-manno-octulosonate <=> Diphosphate + CMP-3-deoxy-D-manno-octulosonate (R03351, EC 2.7.7.38). Catalysed by 3-deoxy-manno-octulosonate cytidylyltransferase (CMP-KDO synthetase): ZBT109_1906.

C1-unit interconversion, prokaryotes (module M00140, complete in this genome)
Step 1: Tetrahydrofolate <=> 5,10-Methylenetetrahydrofolate. 5,10-Methylenetetrahydrofolate + Glycine + H2O <=> Tetrahydrofolate + L-Serine (R00945, EC 2.1.2.1). Catalysed by glycine hydroxymethyltransferase: ZBT109_2028.
Step 2: 5,10-Methylenetetrahydrofolate <=> 5,10-Methenyltetrahydrofolate. 5,10-Methylenetetrahydrofolate + NADP+ <=> 5,10-Methenyltetrahydrofolate + NADPH (R01220, EC 1.5.1.5). Catalysed by methylenetetrahydrofolate dehydrogenase (NADP+) / methenyltetrahydrofolate cyclohydrolase: ZBT109_1059.
Step 3: 5,10-Methenyltetrahydrofolate <=> 10-Formyltetrahydrofolate. 5,10-Methenyltetrahydrofolate + H2O <=> 10-Formyltetrahydrofolate + H+ (R01655, EC 3.5.4.9). Catalysed by methylenetetrahydrofolate dehydrogenase (NADP+) / methenyltetrahydrofolate cyclohydrolase: ZBT109_1059.
Step 4: 10-Formyltetrahydrofolate <=> Tetrahydrofolate. Tetrahydrofolate + Formate + ATP <=> ADP + Orthophosphate + 10-Formyltetrahydrofolate (R00943, EC 6.3.4.3). Catalysed by formate--tetrahydrofolate ligase: ZBT109_2139.

Entner-Doudoroff pathway, glucose-6P => glyceraldehyde-3P + pyruvate (module M00008, complete in this genome)
Step 1: beta-D-Glucose 6-phosphate <=> D-Glucono-1,5-lactone 6-phosphate. beta-D-Glucose 6-phosphate + NADP+ <=> D-Glucono-1,5-lactone 6-phosphate + NADPH + H+ (R02736, EC 1.1.1.363, 1.1.1.49). Catalysed by glucose-6-phosphate 1-dehydrogenase: ZBT109_2407.
Step 2: D-Glucono-1,5-lactone 6-phosphate <=> 6-Phospho-D-gluconate. D-Glucono-1,5-lactone 6-phosphate + H2O <=> 6-Phospho-D-gluconate (R02035, EC 3.1.1.31). Catalysed by 6-phosphogluconolactonase: ZBT109_2406; 6-phosphogluconolactonase: ZBT109_0875.
Step 3: 6-Phospho-D-gluconate <=> 2-Dehydro-3-deoxy-6-phospho-D-gluconate. 6-Phospho-D-gluconate <=> 2-Dehydro-3-deoxy-6-phospho-D-gluconate + H2O (R02036, EC 4.2.1.12). Catalysed by phosphogluconate dehydratase: ZBT109_0821.
Step 4: 2-Dehydro-3-deoxy-6-phospho-D-gluconate <=> D-Glyceraldehyde 3-phosphate + Pyruvate (R05605, EC 4.1.2.14). Catalysed by 2-dehydro-3-deoxyphosphogluconate aldolase / (4S)-4-hydroxy-2-oxoglutarate aldolase: ZBT109_0818.

Assimilatory sulfate reduction, sulfate => H2S (module M00176, complete in this genome)
Step 1: Sulfate <=> Adenylyl sulfate. ATP + Sulfate <=> Diphosphate + Adenylyl sulfate (R00529, EC 2.7.7.4). Catalysed by sulfate adenylyltransferase subunit 1: ZBT109_2009; sulfate adenylyltransferase subunit 2: ZBT109_2008.
Step 2: Adenylyl sulfate <=> 3'-Phosphoadenylyl sulfate. ATP + Adenylyl sulfate <=> ADP + 3'-Phosphoadenylyl sulfate (R00509, EC 2.7.1.25). Catalysed by adenylylsulfate kinase: ZBT109_2011.
Step 3: 3'-Phosphoadenylyl sulfate <=> Sulfite. Thioredoxin + 3'-Phosphoadenylyl sulfate <=> Thioredoxin disulfide + Sulfite + Adenosine 3',5'-bisphosphate (R02021, EC 1.8.4.8). Catalysed by phosphoadenosine phosphosulfate reductase: ZBT109_2006.
Step 4: Sulfite <=> Hydrogen sulfide. Hydrogen sulfide + 3 NADP+ + 3 H2O <=> Sulfite + 3 NADPH + 3 H+ (R00858, EC 1.8.1.2). Catalysed by sulfite reductase (NADPH) flavoprotein alpha-component: ZBT109_2004; sulfite reductase (NADPH) hemoprotein beta-component: ZBT109_2005.

Galactose degradation, Leloir pathway, galactose => alpha-D-glucose-1P (module M00632, complete in this genome)
Step 1: D-Galactose <=> alpha-D-Galactose (R10619, EC 5.1.3.3). Catalysed by aldose 1-epimerase: ZBT109_0568.
Step 2: alpha-D-Galactose <=> alpha-D-Galactose 1-phosphate. ATP + alpha-D-Galactose <=> ADP + alpha-D-Galactose 1-phosphate (R01092, EC 2.7.1.6). Catalysed by galactokinase: ZBT109_2514.
Step 3: alpha-D-Galactose 1-phosphate + UDP-glucose <=> UDP-alpha-D-galactose + D-Glucose 1-phosphate. UDP-glucose + alpha-D-Galactose 1-phosphate <=> D-Glucose 1-phosphate + UDP-alpha-D-galactose (R00955, EC 2.7.7.12). Catalysed by UDPglucose--hexose-1-phosphate uridylyltransferase: ZBT109_2515.
Step 4: UDP-alpha-D-galactose <=> UDP-glucose. UDP-glucose <=> UDP-alpha-D-galactose (R00291, EC 5.1.3.2). Catalysed by UDP-glucose 4-epimerase: ZBT109_2516.

Leucine biosynthesis, 2-oxoisovalerate => 2-oxoisocaproate (module M00432, complete in this genome)
Step 1: 3-Methyl-2-oxobutanoic acid + Acetyl-CoA <=> alpha-Isopropylmalate. alpha-Isopropylmalate + CoA <=> Acetyl-CoA + 3-Methyl-2-oxobutanoic acid + H2O (R01213, EC 2.3.3.13). Catalysed by 2-isopropylmalate synthase: ZBT109_1396.
Step 2: alpha-Isopropylmalate => (2R,3S)-3-Isopropylmalate. alpha-Isopropylmalate <=> 2-Isopropylmaleate + H2O (R03968, EC 4.2.1.33). Catalysed by 3-isopropylmalate/(R)-2-methylmalate dehydratase large subunit: ZBT109_1114; 3-isopropylmalate/(R)-2-methylmalate dehydratase small subunit: ZBT109_1116. Then: (2R,3S)-3-Isopropylmalate <=> 2-Isopropylmaleate + H2O (R04001, EC 4.2.1.33). Catalysed by 3-isopropylmalate/(R)-2-methylmalate dehydratase large subunit: ZBT109_1114; 3-isopropylmalate/(R)-2-methylmalate dehydratase small subunit: ZBT109_1116.
Step 3: (2R,3S)-3-Isopropylmalate <=> 4-Methyl-2-oxopentanoate. (2R,3S)-3-Isopropylmalate + NAD+ <=> (2S)-2-Isopropyl-3-oxosuccinate + NADH + H+ (R04426, EC 1.1.1.85). Catalysed by 3-isopropylmalate dehydrogenase: ZBT109_1117. Then: 4-Methyl-2-oxopentanoate + CO2 <=> (2S)-2-Isopropyl-3-oxosuccinate (R01652). Non-enzymatic.
